Nitrotoluene degradation - Dehalococcoides mccartyi VS
KEGG pathway dev00633
Organism: Dehalococcoides mccartyi VS (Prokaryotes > Bacteria > Chloroflexota > Dehalococcoides)
Derived from the reference map by orthology, which does not show that the pathway is active here.
Class: Metabolism > Xenobiotics biodegradation and metabolism

Reactions
* 2,4-Diamino-6-nitrotoluene <=> 2,4-Diamino-6-hydroxylaminotoluene (R08034, EC 1.12.99.6, 1.2.7.1). Catalysed by pyruvate ferredoxin oxidoreductase alpha subunit: porA (DhcVS_632); pyruvate ferredoxin oxidoreductase beta subunit: porB (DhcVS_633); pyruvate ferredoxin oxidoreductase delta subunit: porD (DhcVS_631); pyruvate ferredoxin oxidoreductase gamma subunit: porG (DhcVS_630); anaerobic carbon-monoxide dehydrogenase iron sulfur subunit: DhcVS_951; hydrogenase small subunit: hupS (DhcVS_121).
